# Phosphatidylcholine Biosynthesis PC(22:2(13Z,16Z)/22:1(13Z)) (SMP0150381, PW152050)

Organism: Bos taurus
Category: Metabolite Pathway / Metabolic
Propagated by homology from SMP0014874

## Description
Phosphatidylcholines (PC) are a class of phospholipids that incorporate a phosphocholine headgroup into a diacylglycerol backbone. They are the most abundant phospholipid in eukaryotic cell membranes and has both structural and signalling roles. In eukaryotes, there exist two phosphatidylcholine biosynthesis pathways: the Kennedy pathway and the methylation pathway. The Kennedy pathway begins with the direct phosphorylation of free choline into phosphocholine followed by conversion into CDP-choline and subsequently phosphatidylcholine. It is the major synthesis route in animals. The methylation pathway involves the 3 successive methylations of phosphatidylethanolamine to form phosphatidylcholine. The first reaction of the Kennedy pathway involves the cytosol-localized enzyme choline/ethanolamine kinase catalyzing the conversion of choline into phosphocholine. Second, choline-phosphate cytidylyltransferase, localized to the endoplasmic reticulum membrane, catalyzes the conversion of phosphocholine to CDP-choline. Last, choline/ethanolaminephosphotransferase catalyzes phosphatidylcholine biosynthesis from CDP-choline. It requires either magnesium or manganese ions as cofactors. A parallel Kennedy pathway forms phosphatidylethanolamine from ethanolamine - the only difference being a different enzyme, ethanolamine-phosphate cytidylyltransferase, catalyzing the second step. Phosphatidylethanolamine is also synthesized from phosphatidylserine in the mitochondrial membrane by phosphatidylserine decarboxylase. Phosphatidylethanolamine funnels into the methylation pathway in which phosphatidylethanolamine N-methyltransferase (PEMT) then catalyzes three sequential N-methylation steps to convert phosphatidylethanolamine to phosphatidylcholine. PEMT uses S-adenosyl-L-methionine as a methyl donor.

## Proteins
Ethanolamine-phosphate cytidylyltransferase (PCYT2, Q5EA75); Phosphatidylethanolamine N-methyltransferase (PEMT, Q7YRH6); Choline-phosphate cytidylyltransferase; Choline/ethanolamine kinase; Choline/EthanolaminePhosphoTransferase

## Genes in the diagram
CHKA, CHPT1

## Metabolites
Adenosine diphosphate; Adenosine triphosphate; Carbon dioxide; CDP-Choline; CDP-ethanolamine; Choline; Cytidine monophosphate; Cytidine triphosphate; DG(22:2(13Z,16Z)/22:1(13Z)/0:0); Ethanolamine; Hydrogen Ion; O-Phosphoethanolamine; PC(22:2(13Z,16Z)/22:1(13Z)); PE(22:2(13Z,16Z)/22:1(13Z)); PE-NMe(22:2(13Z,16Z)/22:1(13Z)); PE-NMe2(22:2(13Z,16Z)/22:1(13Z)); Phosphorylcholine; PS(22:2(13Z,16Z)/22:1(13Z)); Pyrophosphate; S-Adenosylhomocysteine; S-Adenosylmethionine

## Reactions among these elements
1. Ethanolamine + Adenosine triphosphate => O-Phosphoethanolamine + Adenosine diphosphate + Hydrogen Ion; enzyme: Choline/ethanolamine kinase
2. Cytidine triphosphate + O-Phosphoethanolamine => Pyrophosphate + CDP-ethanolamine; enzyme: Ethanolamine-phosphate cytidylyltransferase (PCYT2)
3. CDP-ethanolamine + DG(22:2(13Z,16Z)/22:1(13Z)/0:0) => Cytidine monophosphate + PE(22:2(13Z,16Z)/22:1(13Z)); enzyme: Choline/ethanolaminephosphotransferase
4. S-Adenosylmethionine + PE(22:2(13Z,16Z)/22:1(13Z)) => S-Adenosylhomocysteine + PE-NMe(22:2(13Z,16Z)/22:1(13Z)); enzyme: Phosphatidylethanolamine N-methyltransferase
5. PE-NMe(22:2(13Z,16Z)/22:1(13Z)) + S-Adenosylmethionine => PE-NMe2(22:2(13Z,16Z)/22:1(13Z)) + S-Adenosylhomocysteine; enzyme: Phosphatidylethanolamine N-methyltransferase
6. S-Adenosylmethionine + PE-NMe2(22:2(13Z,16Z)/22:1(13Z)) => S-Adenosylhomocysteine + PC(22:2(13Z,16Z)/22:1(13Z)); enzyme: Phosphatidylethanolamine N-methyltransferase
7. Choline + Adenosine triphosphate => Phosphorylcholine + Adenosine diphosphate; enzyme: Choline/ethanolamine kinase
8. Phosphorylcholine + Cytidine triphosphate + Hydrogen Ion => CDP-Choline + Pyrophosphate; enzyme: Choline-phosphate cytidylyltransferase (PCYT2)
9. CDP-Choline + DG(22:2(13Z,16Z)/22:1(13Z)/0:0) => Cytidine monophosphate + Hydrogen Ion + PC(22:2(13Z,16Z)/22:1(13Z)); enzyme: Choline/ethanolaminephosphotransferase
10. Phosphorylcholine => CDP-Choline; enzyme: Choline-phosphate cytidylyltransferase A (PCYT2)
11. PS(22:2(13Z,16Z)/22:1(13Z)) => PE(22:2(13Z,16Z)/22:1(13Z)) + Carbon dioxide; enzyme: Phosphatidylserine decarboxylase

## References
PMID 16305752, PMID 19393038, PMID 6859873